KBase model GCF_000015505.1: Carotenoid biosynthesis
Organism: Polaromonas naphthalenivorans CJ2
3 reactions and 2 genes.
The model file names no subsystems; reactions are grouped by the subsystem or pathway that their identifiers have in BiGG, VMH, KEGG or MetaCyc, so a group may be only a fragment of its pathway.

1. Geranylgeranyl-diphosphate:geranylgeranyl-diphosphate geranylgeranyltransferase, EC 2.5.1.32, 2.5.1.99
   2 Geranylgeranyl diphosphate => PPi + H+ + Prephytoene diphosphate  (cytosol)
   Genes: PNAP_RS14810 and PNAP_RS14825

2. prephytoene diphosphate:geranylgeranyl-diphosphate geranylgeranyltransferase, EC 2.5.1.32
   Prephytoene diphosphate => PPi + H+ + 15-cis-Phytoene  (cytosol)
   Genes: PNAP_RS14810 and PNAP_RS14825

3. prephytoene diphosphate:geranylgeranyl-diphosphate geranylgeranyltransferase, EC 2.5.1.32
   Prephytoene diphosphate => PPi + H+ + Phytoene  (cytosol)
   Genes: PNAP_RS14810 and PNAP_RS14825